The Consensus Genome-Scale Metabolic Model of Yeast (hongzhonglu/digital_cell_course): Beta-alanine metabolism
Organism: Saccharomyces cerevisiae S288C
4 reactions and 3 genes.

reaction | equation | compartment | EC | gene rule | PMID
r_0172: aldehyde dehydrogenase (3-aminopropanal, NAD) | 3-aminopropanal + H2O + NAD -> beta-alanine + 2 H+ + NADH | cytoplasm | 1.2.1.3 | HFD1 [YMR110C] or ALD3 [YMR169C] or ALD2 [YMR170C] | 12586697
r_4572: beta-alanine:2-oxoglutarate aminotransferase | 2-oxoglutarate + beta-alanine <-> L-glutamate + 3-oxopropanoate | cytoplasm | 2.6.1.19, 2.6.1.55 | - | -
r_4573: 3-Oxopropanoate:NAD+ oxidoreductase (decarboxylating, CoA-acetylating) | coenzyme A + NAD + 3-oxopropanoate -> acetyl-CoA + carbon dioxide + NADH | cytoplasm | 1.2.1.-, 1.2.1.18, 1.2.1.27 | - | -
r_4574: 3-Oxopropanoate:NADP+ oxidoreductase (decarboxylating, CoA-acetylating) | coenzyme A + NADP(+) + 3-oxopropanoate -> acetyl-CoA + carbon dioxide + NADPH | cytoplasm | 1.2.1.-, 1.2.1.18 | - | -